One subsystem of KBase model GCF_000259255.1, a genome-scale metabolic model of Helicobacter cetorum MIT 00-7128: 4 reactions and 4 genes.
The model file names no subsystems; reactions are grouped by the subsystem or pathway that their identifiers have in BiGG, VMH, KEGG or MetaCyc, so a group may be only a fragment of its pathway.

- NADPH + H+ + d-biotin d-sulfoxide <=> H2O + NADP + BIOT in the cytosol. Biotin sulfoxide reductase, encoded by HCW_RS07925.
- L-Alanine + H+ + Pimeloyl-CoA => CoA + CO2 + 8-Amino-7-oxononanoate in the cytosol. 6-Carboxyhexanoyl-CoA:L-alanine C-carboxyhexanoyltransferase (decarboxylating) (EC 2.3.1.47), encoded by HCW_RS06455. KEGG R03210.
- S-Adenosyl-L-methionine + 8-Amino-7-oxononanoate <=> 7-8-Diaminononanoate + S-Adenosyl-4-methylthio-2-oxobutanoate in the cytosol. S-Adenosyl-L-methionine:8-amino-7-oxononanoate aminotransferase (EC 2.6.1.62), encoded by HCW_RS06940. KEGG R03231.
- ATP + CO2 + 7-8-Diaminononanoate => ADP + Phosphate + 3 H+ + Dethiobiotin in the cytosol. 7,8-Diaminononanoate:carbon-dioxide cyclo-ligase (EC 6.3.3.3), encoded by HCW_RS00220. KEGG R03182.

Subsystem: Biotin metabolism